Amino sugar and nucleotide sugar metabolism in Secundilactobacillus paracollinoides
Subsystem of KBase model GCF_001702175.1, a genome-scale metabolic model of Secundilactobacillus paracollinoides. It holds 12 reactions and 11 genes.
The model file names no subsystems; reactions are grouped by the subsystem or pathway that their identifiers have in BiGG, VMH, KEGG or MetaCyc, so a group may be only a fragment of its pathway.

1. N-Acetyl-D-glucosamine-6-phosphate amidohydrolase, EC 3.5.1.25
   H2O + N-Acetyl-D-glucosamine 6-phosphate <=> Acetate + D-Glucosamine phosphate  (cytosol)
   Genes: AYR62_RS02550
   KEGG R02059

2. D-glucosamine-6-phosphate aminohydrolase (ketol isomerizing), EC 3.5.99.6
   H2O + D-Glucosamine phosphate => NH3 + D-fructose-6-phosphate  (cytosol)
   Genes: AYR62_RS03555
   KEGG R00765

3. D-Glucosamine 1-phosphate 1,6-phosphomutase, EC 5.4.2.10
   D-Glucosamine1-phosphate <=> D-Glucosamine phosphate  (cytosol)
   Genes: AYR62_RS03545
   KEGG R02060

4. UDP-N-acetylmuramate:NADP+ oxidoreductase, EC 1.1.1.158, 1.3.1.98
   NADP + UDP-MurNAc <=> NADPH + H+ + UDP-N-acetylglucosamine enolpyruvate  (cytosol)
   Genes: AYR62_RS03520
   KEGG R03192

5. Phosphoenolpyruvate:UDP-N-acetyl-D-glucosamine 1-carboxyvinyl-transferase, EC 2.5.1.7
   UDP-N-acetylglucosamine + Phosphoenolpyruvate <=> Phosphate + UDP-N-acetylglucosamine enolpyruvate  (cytosol)
   Genes: AYR62_RS02345 and AYR62_RS03860
   KEGG R00660

6. chitobiose N-acetylglucosaminohydrolase, EC 3.2.1.52
   H2O + Chitobiose => 2 N-Acetyl-D-glucosamine  (cytosol)
   Genes: AYR62_RS12740
   KEGG R00022

7. Acetyl-CoA:D-glucosamine-1-phosphate N-acetyltransferase, EC 2.3.1.157
   Acetyl-CoA + D-Glucosamine1-phosphate => CoA + H+ + N-Acetyl-D-glucosamine1-phosphate  (cytosol)
   Genes: AYR62_RS02285
   KEGG R05332

8. UTP:N-acetyl-alpha-D-glucosamine-1-phosphate uridylyltransferase, EC 2.7.7.23
   UTP + N-Acetyl-D-glucosamine1-phosphate <=> PPi + UDP-N-acetylglucosamine  (cytosol)
   Genes: AYR62_RS02285
   KEGG R00416

9. UDP-N-acetyl-D-glucosamine 2-epimerase, EC 3.2.1.183, 5.1.3.14
   H2O + UDP-N-acetylglucosamine => UDP + N-Acetyl-D-mannosamine  (cytosol)
   Genes: AYR62_RS07925
   KEGG R00414

10. ATP:N-acyl-D-mannosamine 6-phosphotransferase, EC 2.7.1.60
   ATP + N-Acetyl-D-mannosamine <=> ADP + H+ + N-Acetylmannosamine 6-phosphate  (cytosol)
   Genes: AYR62_RS10985
   KEGG R02705

11. UDP-N-acetyl-D-glucosamine 4-epimerase, EC 5.1.3.2, 5.1.3.7
   UDP-N-acetylglucosamine <=> UDP-N-acetyl-D-galactosamine  (cytosol)
   Genes: AYR62_RS09680
   KEGG R00418

12. UDP-N-acetyl-D-glucosamine 2-epimerase, EC 5.1.3.14
   UDP-N-acetylglucosamine <=> UDP-N-acetyl-D-mannosamine  (cytosol)
   Genes: AYR62_RS07925
   KEGG R00420

Genes: AYR62_RS07925, AYR62_RS09680, AYR62_RS02550, AYR62_RS10985, AYR62_RS03555, AYR62_RS03520, AYR62_RS02345, AYR62_RS03860, AYR62_RS12740, AYR62_RS02285, AYR62_RS03545